Transport, extracellular in Bacillus subtilis subsp. subtilis str. 168
Subsystem of TanL1_transposed_filled_constrained (YahyaFarooqi/AntiGEM), a genome-scale metabolic model of Bacillus subtilis subsp. subtilis str. 168. It holds 11 reactions and 13 genes.
The model file names no subsystems; reactions are grouped by the subsystem or pathway that their identifiers have in BiGG, VMH, KEGG or MetaCyc, so a group may be only a fragment of its pathway.

1. Acetate reversible transport via proton symport
   Acetate [cytosol] + H+ [cytosol] -> Acetate [extracellular space] + H+ [extracellular space]
   MetaNetX MNXR95429

2. CO2 transporter via diffusion
   CO2 [cytosol] -> CO2 [extracellular space]
   MetaNetX MNXR96810

3. Citrate reversible transport via symport
   Citrate [extracellular space] + H+ [extracellular space] -> Citrate [cytosol] + H+ [cytosol]
   Genes: cimH or yraO
   Rhea 32126, 32123; MetaNetX MNXR96746 Closed in the default model.

4. Glycine reversible transport via proton symport
   Glycine [extracellular space] + H+ [extracellular space] -> Glycine [cytosol] + H+ [cytosol]
   Rhea 28901, 28902; MetaNetX MNXR100368 Closed in the default model.

5. H2O transport via diffusion
   H2O [cytosol] -> H2O [extracellular space]
   Rhea 29668, 29669; MetaNetX MNXR98641

6. Glycolate transport via proton symport, reversible
   Glycolate [cytosol] + H+ [cytosol] -> Glycolate [extracellular space] + H+ [extracellular space]
   Genes: lctP or lutP
   Rhea 29414, 29413; MetaNetX MNXR100334

7. Potassium reversible transport  via proton symport
   H+ [extracellular space] + Potassium [extracellular space] -> H+ [cytosol] + Potassium [cytosol]
   Genes: (ktrA and ktrB) or (ktrC and ktrD) or yrdP
   Rhea 28490, 28493; MetaNetX MNXR100951

8. O2 transport  diffusion
   O2 [extracellular space] -> O2 [cytosol]
   MetaNetX MNXR102090

9. Ammonia reversible transport
   Ammonium [cytosol] -> Ammonium [extracellular space]
   Genes: amtB
   Rhea 28749, 28748; MetaNetX MNXR101950

10. Phosphate reversible transport via symport
   H+ [extracellular space] + Phosphate [extracellular space] -> H+ [cytosol] + Phosphate [cytosol]
   Genes: pitB
   Rhea 29939, 29941; MetaNetX MNXR102872

11. Succinate transport via proton symport
   H+ [cytosol] + Succinate [cytosol] -> H+ [extracellular space] + Succinate [extracellular space]
   Genes: maeS or dctP
   MetaNetX MNXR104622

Genes: cimH, yraO, lctP, lutP, ktrA, ktrB, ktrC, ktrD, yrdP, amtB, pitB, maeS, dctP